One subsystem of Path2Models BMID000000142832, a genome-scale metabolic model of Cyanobacterium aponinum (strain PCC 10605): 39 reactions and 39 genes.
The model assigns no subsystems; reactions are grouped by the KEGG pathway of their KEGG reaction, so a group may be only a fragment of its pathway. Arrows are two-way because the pipeline did not curate directions.

reaction | equation | compartment | EC | gene rule | PMID
ATP:UMP phosphotransferase | UDP + ADP ⇌ ATP + UMP(2-) | intracellular | 2.7.4.14, 2.7.4.22, 2.7.4.25, 2.7.4.4 | Cyan10605_3434 or Cyan10605_1753 | -
UMP:diphosphate phospho-alpha-D-ribosyltransferase | uracil + 5-phosphoribosyl diphosphate ⇌ diphosphate(3-) + UMP(2-) | intracellular | 2.4.2.9 | Cyan10605_1894 or Cyan10605_2231 | -
Orotidine-5'-phosphate:diphosphate phospho-alpha-D-ribosyl-transferase | orotate + 5-phosphoribosyl diphosphate ⇌ diphosphate(3-) + orotidine 5'-phosphate(3-) | intracellular | 2.4.2.10 | Cyan10605_0032 | -
orotidine-5'-phosphate carboxy-lyase (UMP-forming) | H(+) + orotidine 5'-phosphate(3-) ⇌ CO(2) + UMP(2-) | intracellular | 4.1.1.23 | Cyan10605_0725 | -
Uridine 5'-monophosphate phosphohydrolase | H2O + UMP(2-) ⇌ uridine + phosphate | intracellular | 3.1.3.1, 3.1.3.2, 3.1.3.25, 3.1.3.31, 3.1.3.5, 3.1.4.16 | Cyan10605_1345 or Cyan10605_3403 | -
Uridine triphosphate pyrophosphohydrolase | H(+) + diphosphate(3-) + UMP(2-) ⇌ UTP (3-) + H2O | intracellular | 3.1.3.31, 3.1.4.1, 3.6.1.19, 3.6.1.23, 3.6.1.8, 3.6.1.9 | Cyan10605_1584 or Cyan10605_3376 | -
UTP:RNA uridylyltransferase | diphosphate(3-) + A 3'-phosphopolynucleotide ⇌ UTP (3-) + A 3'-phosphopolynucleotide | intracellular | 2.7.7.48, 2.7.7.52, 2.7.7.6 | Cyan10605_0501 or Cyan10605_1568 or Cyan10605_1569 or Cyan10605_2850 or Cyan10605_2998 | -
polyribonucleotide:phosphate uridylyltransferase | UDP + A 3'-phosphopolynucleotide ⇌ A 3'-phosphopolynucleotide + phosphate | intracellular | 2.7.7.8 | Cyan10605_1686 | -
CTP:RNA cytidylyltransferase (DNA-directed) | A 3'-phosphopolynucleotide + CTP(3-) ⇌ diphosphate(3-) + A 3'-phosphopolynucleotide | intracellular | 2.7.7.48, 2.7.7.6 | Cyan10605_0501 or Cyan10605_1568 or Cyan10605_1569 or Cyan10605_2850 or Cyan10605_2998 | -
polyribonucleotide:phosphate cytidylyltransferase | CDP + A 3'-phosphopolynucleotide ⇌ A 3'-phosphopolynucleotide + phosphate | intracellular | 2.7.7.8 | Cyan10605_1686 | -
Deoxycytidine triphosphate:DNA deoxynucleotidyltransferase (DNA-directed) | diphosphate(3-) + DNA ⇌ dCTP(3-) + DNA | intracellular | 2.7.7.7 | Cyan10605_0429 or Cyan10605_0665 or Cyan10605_0891 or Cyan10605_1478 or Cyan10605_1976 or Cyan10605_2677 or Cyan10605_2929 or Cyan10605_3498 | -
ATP:dCDP phosphotransferase | H(+) + ATP + dCDP ⇌ dCTP(3-) + ADP | intracellular | 2.7.4.6 | Cyan10605_2080 | -
deoxythymidine triphosphate:DNA deoxynucleotidyltransferase (DNA-directed) | diphosphate(3-) + DNA ⇌ dTTP(3-) + DNA | intracellular | 2.7.7.7 | Cyan10605_0429 or Cyan10605_0665 or Cyan10605_0891 or Cyan10605_1478 or Cyan10605_1976 or Cyan10605_2677 or Cyan10605_2929 or Cyan10605_3498 | -
ATP:dTDP phosphotransferase | H(+) + dTDP + ATP ⇌ dTTP(3-) + ADP | intracellular | 2.7.4.6 | Cyan10605_2080 | -
dUTP nucleotidohydrolase | H2O + dUTP(3-) ⇌ H(+) + diphosphate(3-) + dUMP | intracellular | 3.6.1.19, 3.6.1.23 | Cyan10605_1584 or Cyan10605_3376 | -
5,10-methylenetetrahydrofolate,NADPH:dUMP C-methyltransferase | H(+) + (6R)-5,10-methylenetetrahydrofolate + dUMP + NADPH ⇌ dTMP + NADP(+) + (6S)-5,6,7,8-tetrahydrofolate | intracellular | 2.1.1.148 | Cyan10605_1656 | -
ATP:dTMP phosphotransferase | dTDP + ADP ⇌ dTMP + ATP | intracellular | 2.7.4.12, 2.7.4.9 | Cyan10605_2421 | -
Thymidylate 5'-phosphohydrolase | H2O + dTMP ⇌ thymidine + phosphate | intracellular | 3.1.3.35, 3.1.3.5 | Cyan10605_1345 or Cyan10605_3403 | -
NADPH:oxidized-thioredoxin oxidoreductase | H(+) + thioredoxin disulfide + NADPH ⇌ thioredoxin + NADP(+) | intracellular | 1.6.4.5, 1.8.1.9 | Cyan10605_0943 or Cyan10605_2552 | -
2'-Deoxyuridine 5'-diphosphate:oxidized-thioredoxin 2'-oxidoreductase | thioredoxin + UDP ⇌ thioredoxin disulfide + H2O + dUDP | intracellular | 1.17.4.1 | Cyan10605_0443 or Cyan10605_2287 | -
ATP:dUDP phosphotransferase | H(+) + ATP + dUDP ⇌ dUTP(3-) + ADP | intracellular | 2.7.4.6 | Cyan10605_2080 | -
ATP:dUMP phosphotransferase | dUDP + ADP ⇌ dUMP + ATP | intracellular | 2.7.4.14, 2.7.4.22, 2.7.4.25, 2.7.4.4, 2.7.4.9, 2.7.4.- | Cyan10605_2421 | -
dCMP aminohydrolase | H(+) + H2O + dCMP(2-) ⇌ NH4(+) + dUMP | intracellular | 3.5.4.12, 3.5.4.14 | Cyan10605_2271 | -
UTP:ammonia ligase (ADP-forming) | 2 H(+) + CTP(3-) + ADP + phosphate ⇌ UTP (3-) + NH4(+) + ATP | intracellular | 6.3.4.2 | Cyan10605_0687 | -
ATP:UDP phosphotransferase | H(+) + UDP + ATP ⇌ UTP (3-) + ADP | intracellular | 2.7.4.6 | Cyan10605_2080 | -
UTP:L-glutamine amido-ligase (ADP-forming) | 2 H(+) + CTP(3-) + ADP + L-glutamate + phosphate ⇌ UTP (3-) + H2O + ATP + L-glutamine zwitterion | intracellular | 6.3.4.2 | Cyan10605_0687 | -
hydrogen-carbonate:L-glutamine amido-ligase (ADP-forming, carbamate-phosphorylating) | H2O + 2 ATP + L-glutamine zwitterion + bicarbonate ⇌ 2 H(+) + carbamoyl phosphate(2-) + 2 ADP + L-glutamate + phosphate | intracellular | 6.3.5.5 | Cyan10605_0080 or Cyan10605_0981 | -
carbamoyl-phosphate:L-aspartate carbamoyltransferase | H(+) + N-carbamoyl-L-aspartate(2-) + phosphate ⇌ carbamoyl phosphate(2-) + L-aspartate(1-) | intracellular | 2.1.3.2 | Cyan10605_2096 | -
2'-Deoxycytidine diphosphate:oxidized-thioredoxin 2'-oxidoreductase | thioredoxin + CDP ⇌ thioredoxin disulfide + H2O + dCDP | intracellular | 1.17.4.1 | Cyan10605_0443 or Cyan10605_2287 | -
ATP:dCMP phosphotransferase | dCDP + ADP ⇌ dCMP(2-) + ATP | intracellular | 2.7.4.14, 2.7.4.25, 2.7.4.- | Cyan10605_1753 | -
2'-Deoxycytidine 5'-monophosphate phosphohydrolase | H2O + dCMP(2-) ⇌ 2'-deoxycytidine + phosphate | intracellular | 3.1.3.-, 3.1.3.5 | Cyan10605_1345 or Cyan10605_3403 | -
dCDP nucleotidohydrolase | H2O + dCDP ⇌ H(+) + dCMP(2-) + phosphate | intracellular | 3.6.1.12, 3.6.1.15, 3.6.1.19, 3.6.1.6, 3.6.1.9 | Cyan10605_1753 | -
(S)-dihydroorotate:fumarate oxidoreductase | orotate + succinate(2-) ⇌ (S)-dihydroorotate + fumarate(2-) | intracellular | 1.3.98.1 | Cyan10605_1335 | -
(S)-dihydroorotate amidohydrolase | H2O + (S)-dihydroorotate ⇌ H(+) + N-carbamoyl-L-aspartate(2-) | intracellular | 3.5.2.3 | Cyan10605_0553 or Cyan10605_2970 | -
(S)-dihydroorotate:quinone oxidoreductase | orotate + a quinol ⇌ a quinone + (S)-dihydroorotate | intracellular | 1.3.5.2 | Cyan10605_1335 | -
(S)-dihydroorotate:NAD+ oxidoreductase | H(+) + NADH(2-) + orotate ⇌ (S)-dihydroorotate + NAD(+) | intracellular | 1.3.1.14, 1.3.3.2, 1.3.99.11 | Cyan10605_1335 | -
ATP:CDP phosphotransferase | H(+) + CDP + ATP ⇌ CTP(3-) + ADP | intracellular | 2.7.4.3, 2.7.4.6 | Cyan10605_2080 | -
ATP:CMP phosphotransferase | CDP + ADP ⇌ ATP + CMP | intracellular | 2.7.4.14, 2.7.4.25, 2.7.4.3 | Cyan10605_1753 | -
Cytidine-5'-monophosphate phosphohydrolase | H2O + CMP ⇌ cytidine + phosphate | intracellular | 3.1.3.1, 3.1.3.2, 3.1.3.5 | Cyan10605_1345 or Cyan10605_3403 | -

Genes: Cyan10605_0443, Cyan10605_2287, Cyan10605_3434, Cyan10605_1753, Cyan10605_1656, Cyan10605_0080, Cyan10605_0981, Cyan10605_2096, Cyan10605_0553, Cyan10605_2970, Cyan10605_1335, Cyan10605_0032, Cyan10605_1686, Cyan10605_0501, Cyan10605_1568, Cyan10605_1569, Cyan10605_2850, Cyan10605_2998, Cyan10605_2080, Cyan10605_0687, Cyan10605_1894, Cyan10605_2231, Cyan10605_1345, Cyan10605_3403, Cyan10605_0943, Cyan10605_2552, Cyan10605_0429, Cyan10605_0665, Cyan10605_0891, Cyan10605_1478, Cyan10605_1976, Cyan10605_2677, Cyan10605_2929, Cyan10605_3498, Cyan10605_2271, Cyan10605_2421, Cyan10605_0725, Cyan10605_1584, Cyan10605_3376

Subsystem: Pyrimidine metabolism